One subsystem of ViNE_precursor (diCenzo-GC/ViNE_Reconstruction), a genome-scale metabolic model of an organism or community that the file does not name: 27 reactions and 42 genes.

- Leave_ATP + Leave_GLC → Leave_PROTON + Leave_ADP + Leave_GLC-6-P in the C. glucokinase, encoded by Leave_MtrunA17Chr8g0340741 or Leave_MtrunA17Chr1g0156571 or Leave_MtrunA17Chr6g0487061 or Leave_MtrunA17Chr6g0487071.
- Leave_WATER + Leave_GLC-D-LACTONE → Leave_PROTON + Leave_GLUCONATE in the C. gluconolactonase, no gene assigned.
- Leave_ATP + Leave_GLC → Leave_PROTON + Leave_ADP + Leave_GLC-6-P in the H. glucokinase, encoded by Leave_MtrunA17Chr8g0340741 or Leave_MtrunA17Chr8g0389821 or Leave_MtrunA17Chr5g0396421 or Leave_MtrunA17Chr1g0156571 or Leave_MtrunA17Chr6g0487061 or Leave_MtrunA17Chr6g0487071.
- Root_WATER + Root_GLC-D-LACTONE → Root_PROTON + Root_GLUCONATE in the C. gluconolactonase, no gene assigned.
- Root_WATER + Root_GLC-1-P → Root_Pi + Root_GLC in the C. glucose-1-phosphatase, no gene assigned.
- Root_ATP + Root_GLC → Root_PROTON + Root_ADP + Root_GLC-6-P in the C. glucokinase, encoded by Root_MtrunA17Chr8g0340741 or Root_MtrunA17Chr1g0156571 or Root_MtrunA17Chr6g0487061 or Root_MtrunA17Chr6g0487071.
- Root_ATP + Root_GLC → Root_PROTON + Root_ADP + Root_GLC-6-P in the H. glucokinase, encoded by Root_MtrunA17Chr8g0340741 or Root_MtrunA17Chr8g0389821 or Root_MtrunA17Chr5g0396421 or Root_MtrunA17Chr1g0156571 or Root_MtrunA17Chr6g0487061 or Root_MtrunA17Chr6g0487071.
- NoduleI_WATER + NoduleI_GLC-D-LACTONE → NoduleI_PROTON + NoduleI_GLUCONATE in the C. gluconolactonase, no gene assigned.
- NoduleI_WATER + NoduleI_GLC-1-P → NoduleI_Pi + NoduleI_GLC in the C. glucose-1-phosphatase, no gene assigned.
- NoduleI_ATP + NoduleI_GLC → NoduleI_PROTON + NoduleI_ADP + NoduleI_GLC-6-P in the C. glucokinase, encoded by NoduleI_MtrunA17Chr8g0340741 or NoduleI_MtrunA17Chr1g0156571 or NoduleI_MtrunA17Chr6g0487061 or NoduleI_MtrunA17Chr6g0487071.
- NoduleI_ATP + NoduleI_GLC → NoduleI_PROTON + NoduleI_ADP + NoduleI_GLC-6-P in the H. glucokinase, encoded by NoduleI_MtrunA17Chr8g0340741 or NoduleI_MtrunA17Chr8g0389821 or NoduleI_MtrunA17Chr5g0396421 or NoduleI_MtrunA17Chr1g0156571 or NoduleI_MtrunA17Chr6g0487061 or NoduleI_MtrunA17Chr6g0487071.
- NoduleIId_WATER + NoduleIId_GLC-D-LACTONE → NoduleIId_PROTON + NoduleIId_GLUCONATE in the C. gluconolactonase, no gene assigned.
- NoduleIId_WATER + NoduleIId_GLC-1-P → NoduleIId_Pi + NoduleIId_GLC in the C. glucose-1-phosphatase, no gene assigned.
- NoduleIId_ATP + NoduleIId_GLC → NoduleIId_PROTON + NoduleIId_ADP + NoduleIId_GLC-6-P in the C. glucokinase, encoded by NoduleIId_MtrunA17Chr8g0340741 or NoduleIId_MtrunA17Chr1g0156571 or NoduleIId_MtrunA17Chr6g0487061 or NoduleIId_MtrunA17Chr6g0487071.
- NoduleIId_ATP + NoduleIId_GLC → NoduleIId_PROTON + NoduleIId_ADP + NoduleIId_GLC-6-P in the H. glucokinase, encoded by NoduleIId_MtrunA17Chr8g0340741 or NoduleIId_MtrunA17Chr8g0389821 or NoduleIId_MtrunA17Chr5g0396421 or NoduleIId_MtrunA17Chr1g0156571 or NoduleIId_MtrunA17Chr6g0487061 or NoduleIId_MtrunA17Chr6g0487071.
- NoduleIIp_WATER + NoduleIIp_GLC-D-LACTONE → NoduleIIp_PROTON + NoduleIIp_GLUCONATE in the C. gluconolactonase, no gene assigned.
- NoduleIIp_WATER + NoduleIIp_GLC-1-P → NoduleIIp_Pi + NoduleIIp_GLC in the C. glucose-1-phosphatase, no gene assigned.
- NoduleIIp_ATP + NoduleIIp_GLC → NoduleIIp_PROTON + NoduleIIp_ADP + NoduleIIp_GLC-6-P in the C. glucokinase, encoded by NoduleIIp_MtrunA17Chr8g0340741 or NoduleIIp_MtrunA17Chr1g0156571 or NoduleIIp_MtrunA17Chr6g0487061 or NoduleIIp_MtrunA17Chr6g0487071.
- NoduleIIp_ATP + NoduleIIp_GLC → NoduleIIp_PROTON + NoduleIIp_ADP + NoduleIIp_GLC-6-P in the H. glucokinase, encoded by NoduleIIp_MtrunA17Chr8g0340741 or NoduleIIp_MtrunA17Chr8g0389821 or NoduleIIp_MtrunA17Chr5g0396421 or NoduleIIp_MtrunA17Chr1g0156571 or NoduleIIp_MtrunA17Chr6g0487061 or NoduleIIp_MtrunA17Chr6g0487071.
- NoduleIZ_WATER + NoduleIZ_GLC-D-LACTONE → NoduleIZ_PROTON + NoduleIZ_GLUCONATE in the C. gluconolactonase, no gene assigned.
- NoduleIZ_WATER + NoduleIZ_GLC-1-P → NoduleIZ_Pi + NoduleIZ_GLC in the C. glucose-1-phosphatase, no gene assigned.
- NoduleIZ_ATP + NoduleIZ_GLC → NoduleIZ_PROTON + NoduleIZ_ADP + NoduleIZ_GLC-6-P in the C. glucokinase, encoded by NoduleIZ_MtrunA17Chr8g0340741 or NoduleIZ_MtrunA17Chr1g0156571 or NoduleIZ_MtrunA17Chr6g0487061 or NoduleIZ_MtrunA17Chr6g0487071.
- NoduleIZ_ATP + NoduleIZ_GLC → NoduleIZ_PROTON + NoduleIZ_ADP + NoduleIZ_GLC-6-P in the H. glucokinase, encoded by NoduleIZ_MtrunA17Chr8g0340741 or NoduleIZ_MtrunA17Chr8g0389821 or NoduleIZ_MtrunA17Chr5g0396421 or NoduleIZ_MtrunA17Chr1g0156571 or NoduleIZ_MtrunA17Chr6g0487061 or NoduleIZ_MtrunA17Chr6g0487071.
- NoduleIII_WATER + NoduleIII_GLC-D-LACTONE → NoduleIII_PROTON + NoduleIII_GLUCONATE in the C. gluconolactonase, no gene assigned.
- NoduleIII_WATER + NoduleIII_GLC-1-P → NoduleIII_Pi + NoduleIII_GLC in the C. glucose-1-phosphatase, no gene assigned.
- NoduleIII_ATP + NoduleIII_GLC → NoduleIII_PROTON + NoduleIII_ADP + NoduleIII_GLC-6-P in the C. glucokinase, encoded by NoduleIII_MtrunA17Chr8g0340741 or NoduleIII_MtrunA17Chr1g0156571 or NoduleIII_MtrunA17Chr6g0487061 or NoduleIII_MtrunA17Chr6g0487071.
- NoduleIII_ATP + NoduleIII_GLC → NoduleIII_PROTON + NoduleIII_ADP + NoduleIII_GLC-6-P in the H. glucokinase, encoded by NoduleIII_MtrunA17Chr8g0340741 or NoduleIII_MtrunA17Chr8g0389821 or NoduleIII_MtrunA17Chr5g0396421 or NoduleIII_MtrunA17Chr1g0156571 or NoduleIII_MtrunA17Chr6g0487061 or NoduleIII_MtrunA17Chr6g0487071.

Subsystem: glucose and glucose-1-phosphate degradation